One subsystem of bin_19 (hariszaf/microbetag), a genome-scale metabolic model of an organism or community that the file does not name: 17 reactions and 13 genes.
The model file names no subsystems; reactions are grouped by the subsystem or pathway that their identifiers have in BiGG, VMH, KEGG or MetaCyc, so a group may be only a fragment of its pathway.

- H+ + 2 Pyruvate → (S)-2-Acetolactate + CO2 in the cytosol. Acetolactate synthase (EC 2.2.1.6), encoded by bin_19_peg_606 or bin_19_peg_62 or (bin_19_peg_606 and bin_19_peg_63) or (bin_19_peg_62 and bin_19_peg_63).
- (R)-2,3-Dihydroxy-3-methylbutanoate + NADP+ ⇌ (S)-2-Acetolactate + H+ + NADPH in the cytosol. Ketol-acid reductoisomerase (2,3-dihydroxy-3-methylbutanoate) (EC 1.1.1.383, 1.1.1.86), encoded by bin_19_peg_61.
- 2 Isobutyryl-CoA + O2 → 2 2-Methylprop-2-enoyl-CoA + 2 H2O in the cytosol. Acyl CoA dehydrogenase  isobutyryl CoA (EC 1.3.99.2), no gene assigned.
- (R)-2,3-Dihydroxy-3-methylbutanoate → 3-Methyl-2-oxobutanoate + H2O in the cytosol. Dihydroxy-acid dehydratase (2,3-dihydroxy-3-methylbutanoate) (EC 4.2.1.9), encoded by bin_19_peg_914.
- 3-Methyl-2-oxobutanoate + Acetyl-CoA + H2O → 3-Carboxy-3-hydroxy-4-methylpentanoate + CoA + H+ in the cytosol. 2-isopropylmalate synthase (EC 2.3.3.13), encoded by bin_19_peg_1363 or bin_19_peg_3455.
- 2-Isopropylmaleate + H2O ⇌ 3-Carboxy-3-hydroxy-4-methylpentanoate in the cytosol. 2-isopropylmalate hydratase (EC 4.2.1.33), encoded by bin_19_peg_2634 or (bin_19_peg_2633 and bin_19_peg_2634).
- 2-Oxoglutarate + L-Valine ⇌ 3-Methyl-2-oxobutanoate + L-Glutamate in the cytosol. Valine transaminase (EC 2.6.1.42, 2.6.1.6), encoded by bin_19_peg_2082.
- 2-Oxoglutarate + L-Isoleucine ⇌ (S)-3-Methyl-2-oxopentanoate + L-Glutamate in the cytosol. Isoleucine transaminase (EC 2.6.1.42), encoded by bin_19_peg_2082.
- 2-Oxoglutarate + L-Leucine ⇌ 4-Methyl-2-oxopentanoate + L-Glutamate in the cytosol. Leucine transaminase (EC 2.6.1.42, 2.6.1.6, 2.6.1.67), encoded by bin_19_peg_2082.
- 3-Carboxy-2-hydroxy-4-methylpentanoate + NAD+ → 3-Carboxy-4-methyl-2-oxopentanoate + H+ + NADH in the cytosol. 3-isopropylmalate dehydrogenase (EC 1.1.1.85), encoded by bin_19_peg_1674 or bin_19_peg_913.
- 3-Carboxy-4-methyl-2-oxopentanoate + H+ → 4-Methyl-2-oxopentanoate + CO2 in the cytosol. 2-Oxo-4-methyl-3-carboxypentanoate decarboxylation (EC 1.1.1.85), encoded by bin_19_peg_913 (can also be spontaneous).
- 3-Carboxy-2-hydroxy-4-methylpentanoate ⇌ 2-Isopropylmaleate + H2O in the cytosol. 3-isopropylmalate dehydratase (EC 4.2.1.33), encoded by bin_19_peg_2634 or (bin_19_peg_2633 and bin_19_peg_2634).
- 2-Methyl-3-oxopropanoate + CoA + NAD+ → CO2 + NADH + Propanoyl-CoA in the cytosol. Methylmalonate semialdehyde dehydrogenase (EC 1.2.1.27), no gene assigned.
- L-Threonine → 2-Oxobutanoate + Ammonium in the cytosol. L-threonine deaminase (EC 4.3.1.19), encoded by bin_19_peg_3143.
- 2-Oxobutanoate + H+ + Pyruvate → (S)-2-Aceto-2-hydroxybutanoate + CO2 in the cytosol. 2-aceto-2-hydroxybutanoate synthase (EC 2.2.1.6), encoded by bin_19_peg_606 or bin_19_peg_62 or (bin_19_peg_606 and bin_19_peg_63) or (bin_19_peg_62 and bin_19_peg_63).
- (S)-2-Aceto-2-hydroxybutanoate + H+ + NADPH ⇌ (R)-2,3-Dihydroxy-3-methylpentanoate + NADP+ in the cytosol. Ketol-acid reductoisomerase (2-Acetolactate) (EC 1.1.1.86), encoded by bin_19_peg_61.
- (R)-2,3-Dihydroxy-3-methylpentanoate → (S)-3-Methyl-2-oxopentanoate + H2O in the cytosol. Dihydroxy-acid dehydratase (2,3-dihydroxy-3-methylpentanoate) (EC 4.2.1.9), encoded by bin_19_peg_914.

Genes: bin_19_peg_606, bin_19_peg_62, bin_19_peg_63, bin_19_peg_914, bin_19_peg_2082, bin_19_peg_1674, bin_19_peg_913, bin_19_peg_2634, bin_19_peg_2633, bin_19_peg_1363, bin_19_peg_3455, bin_19_peg_61, bin_19_peg_3143

Subsystem: Valine, leucine, and isoleucine metabolism